One subsystem of Generated by homology with MetaCyc database (JunGeng/Microbiota-D3), a genome-scale metabolic model of Bacteroides caccae: 3 reactions and 3 genes.

reaction | equation | compartment | EC | gene rule | PMID
glucose-6-phosphate dehydrogenase;glucose-6-phosphate 1-dehydrogenase;NADP+-dependent glucose-6-phosphate dehydrogenase | D-glucose-6-phosphate + NADP+ → 6-phospho D-glucono-1,5-lactone + NADPH + H+ | system | 1.1.1.49 | WP_005676417.1 | -
6-phosphogluconolactonase | 6-phospho D-glucono-1,5-lactone + H2O → D-gluconate 6-phosphate + H+ | system | 3.1.1.31 | WP_005679387.1 | -
phosphohexose isomerase;phosphoglucose isomerase;glucose-6-phosphate isomerase;Glucose-6-phosphate isomerase;glucose 6-phosphate isomerase | D-glucose-6-phosphate ⇌ beta-D-fructofuranose 6-phosphate | system | 5.3.1.9 | WP_005678812.1 | -

Genes: WP_005676417.1, WP_005679387.1, WP_005678812.1

Subsystem: formaldehyde oxidation I